Cardiolipin Biosynthesis CL(18:1(9Z)/16:1(9Z)/16:0/16:0) (SMP0652116)

Organism: Rattus norvegicus
Category: Metabolite Pathway / Metabolic
Propagated by homology from SMP0214234

Description:
Cardiolipin (CL) is an important component of the inner mitochondrial membrane where it constitutes about 20% of the total lipid composition. It is essential for the optimal function of numerous enzymes that are involved in mitochondrial energy metabolism (Wikipedia). Cardiolipin biosynthesis occurs mainly in the mitochondria, but there also exists an alternative synthesis route for CDP-diacylglycerol that takes place in the endoplasmic reticulum. This second route may supplement this pathway. All membrane-localized enzymes are coloured dark green in the image. First, dihydroxyacetone phosphate (or glycerone phosphate) from glycolysis is used by the cytosolic enzyme glycerol-3-phosphate dehydrogenase [NAD(+)] to synthesize sn-glycerol 3-phosphate. Second, the mitochondrial outer membrane enzyme glycerol-3-phosphate acyltransferase esterifies an acyl-group to the sn-1 position of sn-glycerol 3-phosphate to form 1-acyl-sn-glycerol 3-phosphate (lysophosphatidic acid or LPA). Third, the enzyme 1-acyl-sn-glycerol-3-phosphate acyltransferase converts LPA into phosphatidic acid (PA or 1,2-diacyl-sn-glycerol 3-phosphate) by esterifying an acyl-group to the sn-2 position of the glycerol backbone. PA is then transferred to the inner mitochondrial membrane to continue cardiolipin synthesis. Fourth, magnesium-dependent phosphatidate cytidylyltransferase catalyzes the conversion of PA into CDP-diacylglycerol. Fifth, CDP-diacylglycerol--glycerol-3-phosphate 3-phosphatidyltransferase synthesizes phosphatidylglycerophosphate (PGP). Sixth, phosphatidylglycerophosphatase and protein-tyrosine phosphatase dephosphorylates PGP to form phosphatidylglycerol (PG). Last, cardiolipin synthase catalyzes the synthesis of cardiolipin by transferring a phosphatidyl group from a second CDP-diacylglycerol to PG. It requires a divalent metal cation cofactor.

References:
PMID 15057822, PMID 22673903, PMID 15489334, PMID 15632090